Pathway: Riboflavin metabolism - Aminobacter sp. NyZ550
KEGG pathway amio00740
Organism: Aminobacter sp. NyZ550 (Prokaryotes > Bacteria > Alphaproteobacteria > Aminobacter)
The steps and any description are KEGG's general ones. This genome's genes are matched to them by orthology.
Only part of this genome's gene assignments is listed here.
Class: Metabolism > Metabolism of cofactors and vitamins

## Reactions
  GTP => 2,5-Diamino-6-(5-phospho-D-ribosylamino)pyrimidin-4(3H)-one. GTP + 4 H2O <=> Formate + 2,5-Diamino-6-(5-phospho-D-ribosylamino)pyrimidin-4(3H)-one + 2 Orthophosphate (R00425, EC 3.5.4.25). Catalysed by 3,4-dihydroxy 2-butanone 4-phosphate synthase / GTP cyclohydrolase II: ribB (N7E70_024115).
  2,5-Diamino-6-(5-phospho-D-ribosylamino)pyrimidin-4(3H)-one => 5-Amino-6-(5'-phosphoribosylamino)uracil. 2,5-Diamino-6-(5-phospho-D-ribosylamino)pyrimidin-4(3H)-one + H2O <=> 5-Amino-6-(5'-phosphoribosylamino)uracil + Ammonia (R03459, EC 3.5.4.26). Catalysed by diaminohydroxyphosphoribosylaminopyrimidine deaminase / 5-amino-6-(5-phosphoribosylamino)uracil reductase: ribD (N7E70_020035).
  5-Amino-6-(5'-phosphoribosylamino)uracil => 5-Amino-6-(5'-phospho-D-ribitylamino)uracil. 5-Amino-6-(5'-phospho-D-ribitylamino)uracil + NADP+ <=> 5-Amino-6-(5'-phosphoribosylamino)uracil + NADPH + H+ (R03458, EC 1.1.1.193). Catalysed by diaminohydroxyphosphoribosylaminopyrimidine deaminase / 5-amino-6-(5-phosphoribosylamino)uracil reductase: ribD.
  D-Ribulose 5-phosphate => L-3,4-Dihydroxybutan-2-one 4-phosphate. D-Ribulose 5-phosphate <=> L-3,4-Dihydroxybutan-2-one 4-phosphate + Formate (R07281, EC 4.1.99.12). Catalysed by 3,4-dihydroxy 2-butanone 4-phosphate synthase / GTP cyclohydrolase II: ribB.
  Reduced FMN => Dimethylbenzimidazole. Reduced FMN + Oxygen <=> Dimethylbenzimidazole + D-Erythrose 4-phosphate + H2O (R09083, EC 1.13.11.79). Catalysed by 5,6-dimethylbenzimidazole synthase: bluB (N7E70_009930).
